Thiamine metabolism in Escherichia coli 4 0522
Subsystem of AGORA2 Escherichia coli 4 0522, a genome-scale metabolic model of Escherichia coli 4 0522, version 2.01. It holds 15 reactions and 23 genes.

1. 4-amino-5-hydroxymethyl-2-methylpyrimidine synthetase
   5-amino-1-(5-phospho-D-ribosyl)imidazole + H2O -> 4-Amino-5-hydroxymethyl-2-methylpyrimidine + glycolaldehyde + 0.5 O2 + phosphate  (cytosol)
   Genes: EC40522_RS02565

2. hydroxymethylpyrimidine kinase (ATP), EC 2.7.1.49
   4-Amino-5-hydroxymethyl-2-methylpyrimidine + ATP -> 4-Amino-2-methyl-5-phosphomethylpyrimidine + ADP + H+  (cytosol)
   Genes: EC40522_RS19675

3. phosphomethylpyrimidine kinase, EC 2.7.4.7
   4-Amino-2-methyl-5-phosphomethylpyrimidine + ATP -> 2-Methyl-4-amino-5-hydroxymethylpyrimidine diphosphate + ADP  (cytosol)
   Genes: 869681.4.1689_18.peg

4. thiamine-phosphate diphosphorylase, EC 2.5.1.3
   2-Methyl-4-amino-5-hydroxymethylpyrimidine diphosphate + 4-Methyl-5-(2-phosphoethyl)-thiazole + H+ -> Diphosphate + Thiamin monophosphate  (cytosol)
   Genes: EC40522_RS02560

5. Thiamin Phosphatase, EC 3.1.3.1, 3.1.3.100, 3.1.3.2
   H2O + Thiamin monophosphate -> phosphate + Thiamin  (cytosol)
   Genes: WP_001344715.1

6. thiamine kinase, EC 2.7.1.89
   ATP + Thiamin -> ADP + H+ + Thiamin monophosphate  (cytosol)
   Genes: WP_001116556.1 or EC40522_RS17950

7. thiamine-phosphate kinase, EC 2.7.4.16
   ATP + Thiamin monophosphate -> ADP + Thiamine diphosphate  (cytosol)
   Genes: WP_000742089.1 or EC40522_RS23810

8. Thiamine-phosphate diphosphorylase
   2-Methyl-4-amino-5-hydroxymethylpyrimidine diphosphate + 4-Methyl-5-[2-(phosphonooxy)ethyl]-1,3-thiazole-2-carboxylate + 2 H+ <-> CO2 + Diphosphate + Thiamin monophosphate  (cytosol)
   Genes: 869681.4.5492_5.peg

9. thiaminase, EC 3.5.99.2
   H2O + Thiamin -> 4-Amino-5-hydroxymethyl-2-methylpyrimidine + 4-Methyl-5-(2-hydroxyethyl)-thiazole + H+  (cytosol)
   Genes: WP_000766899.1 or EC40522_RS15095 or WP_001237072.1

10. hydroxyethylthiazole kinase, EC 2.7.1.50
   4-Methyl-5-(2-hydroxyethyl)-thiazole + ATP -> 4-Methyl-5-(2-phosphoethyl)-thiazole + ADP + H+  (cytosol)
   Genes: EC40522_RS19670 or WP_001195587.1

11. 4-amino-2-methyl-5-phosphomethylpyrimidine synthetase
   5-amino-1-(5-phospho-D-ribosyl)imidazole + H2O + NAD+ -> 4-Amino-2-methyl-5-phosphomethylpyrimidine + 2 Formate + 3 H+ + NADH  (cytosol)

12. 4-amino-2-methyl-5-phosphomethylpyrimidine synthetase
   5-amino-1-(5-phospho-D-ribosyl)imidazole + S-Adenosyl-L-methionine -> 4-Amino-2-methyl-5-phosphomethylpyrimidine + carbon monoxide + 5-Deoxyadenosine + Formate + 2 H+ + L-methionine  (cytosol)
   Genes: 869681.4.5491_16.peg

13. tRNA uracil 4-sulfurtransferase
   Adenylyl-[ThiS protein] + S-sulfanylcysteine-[IscS protein] + NADPH <-> AMP + HS-[IscS protein] + NADP+ + Thiocarboxy-[ThiS protein]  (cytosol)
   Genes: 869681.4.786_21.peg

14. Thiazole synthase
   1-deoxy-D-xylulose 5-phosphate + Iminoglycine + Thiocarboxy-[ThiS protein] <-> 2-[(2R,5Z)-2-Carboxy-4-methylthiazol-5(2H)-ylidene]ethyl phosphate + 2 H2O + H+ + [ThiS protein]  (cytosol)
   Genes: 869681.4.5495.peg

15. thiazole phosphate synthesis
   ATP + L-cysteine + 1-deoxy-D-xylulose 5-phosphate + L-tyrosine -> 4-Hydroxy-benzyl alcohol + 4-Methyl-5-(2-phosphoethyl)-thiazole + L-alanine + AMP + CO2 + H2O + H+ + Diphosphate  (cytosol)
   Genes: (EC40522_RS02550 or WP_001166230.1) and WP_000144575.1 and unknown gene and EC40522_RS02555 and EC40522_RS02545 and unknown gene